Benzoxazinoid biosynthesis in Sulfolobus islandicus (strain Y.G.57.14 / Yellowstone #1)
Subsystem of Path2Models BMID000000141514, a genome-scale metabolic model of Sulfolobus islandicus (strain Y.G.57.14 / Yellowstone #1). It holds 1 reaction and 4 genes.
The model assigns no subsystems; reactions are grouped by the KEGG pathway of their KEGG reaction, so a group may be only a fragment of its pathway. Arrows are two-way because the pipeline did not curate directions.

reaction | equation | compartment | EC | gene rule | PMID
(1S,2R)-1-C-(indol-3-yl)glycerol 3-phosphate D-glyceraldehyde-3-phosphate-lyase | indole + D-glyceraldehyde 3-phosphate ⇌ (1S,2R)-1-C-(indol-3-yl)glycerol 3-phosphate(2-) | intracellular | 4.1.2.8, 4.2.1.20 | trpA [YG5714_1325] or MetaCyc_GHF0_1114_MONOMER or MetaCyc_GHF0_1370_MONOMER or MetaCyc_GHF0_1369_MONOMER | -

Genes: trpA, MetaCyc_GHF0_1114_MONOMER, MetaCyc_GHF0_1370_MONOMER, MetaCyc_GHF0_1369_MONOMER